Pseudomonas_E_iridis_S13_bc10__testmultiplegenomes_RAST_fbamodel_SEED_model (TheMEMOLab/SalmonMicrobialGenomeAtlas_SMGA): One carbon pool by folate
Organism: an organism or community that the file does not name
8 reactions and 10 genes.
The model file names no subsystems; reactions are grouped by the subsystem or pathway that their identifiers have in BiGG, VMH, KEGG or MetaCyc, so a group may be only a fragment of its pathway.

1. 5-methyltetrahydrofolate:NADP+ oxidoreductase (rxn00910_c0), EC 1.5.1.20
   NADP + 5-Methyltetrahydrofolate ⇌ NADPH + H+ + 5-10-Methylenetetrahydrofolate  (cytosol_0)
   Genes: Pseudomonas_E_iridis_S13_bc10__testmultiplegenomes.RAST.CDS.4954

2. 5,10-methylenetetrahydrofolate:NADP+ oxidoreductase (rxn00907_c0), EC 1.5.1.5
   NADP + 5-10-Methylenetetrahydrofolate ⇌ NADPH + 5-10-Methenyltetrahydrofolate  (cytosol_0)
   Genes: Pseudomonas_E_iridis_S13_bc10__testmultiplegenomes.RAST.CDS.789

3. 5,10-Methenyltetrahydrofolate 5-hydrolase(decyclizing) (rxn01211_c0), EC 3.5.4.9
   H2O + 5-10-Methenyltetrahydrofolate ⇌ H+ + 10-Formyltetrahydrofolate  (cytosol_0)
   Genes: Pseudomonas_E_iridis_S13_bc10__testmultiplegenomes.RAST.CDS.789

4. rxn03005 (rxn03005_c0), EC 2.1.2.2
   2 H+ + Tetrahydrofolate + N-Formyl-GAR ⇌ H2O + 5-10-Methenyltetrahydrofolate + GAR  (cytosol_0)
   Genes: Pseudomonas_E_iridis_S13_bc10__testmultiplegenomes.RAST.CDS.2816

5. S Aminomethyldihydrolipoylprotein 6S tetrahydrofolate aminomethyltransferase ammonia forming (rxn01652_c0), EC 2.1.2.10
   H2O + 5-10-Methenyltetrahydrofolate ⇌ H+ + 5-Formyltetrahydrofolate  (cytosol_0)
   Genes: Pseudomonas_E_iridis_S13_bc10__testmultiplegenomes.RAST.CDS.4544 or Pseudomonas_E_iridis_S13_bc10__testmultiplegenomes.RAST.CDS.5027 or Pseudomonas_E_iridis_S13_bc10__testmultiplegenomes.RAST.CDS.5395 or Pseudomonas_E_iridis_S13_bc10__testmultiplegenomes.RAST.CDS.5394

6. 5-Formyltetrahydrofolate cyclo-ligase (ADP-forming) (rxn01653_c0), EC 6.3.3.2
   ATP + 5-Formyltetrahydrofolate → ADP + Phosphate + 5-10-Methenyltetrahydrofolate  (cytosol_0)
   Genes: Pseudomonas_E_iridis_S13_bc10__testmultiplegenomes.RAST.CDS.4798

7. 5,6,7,8-Tetrahydrofolate:NADP+ oxidoreductase (rxn00686_c0), EC 1.5.1.3
   NADP + Tetrahydrofolate ⇌ NADPH + H+ + Dihydrofolate  (cytosol_0)
   Genes: Pseudomonas_E_iridis_S13_bc10__testmultiplegenomes.RAST.CDS.3562 or Pseudomonas_E_iridis_S13_bc10__testmultiplegenomes.RAST.CDS.4874

8. Dihydrofolate:NADP+ oxidoreductase (rxn01602_c0), EC 1.5.1.3
   NADP + Dihydrofolate ⇌ NADPH + H+ + Folate  (cytosol_0)
   Genes: Pseudomonas_E_iridis_S13_bc10__testmultiplegenomes.RAST.CDS.3562 or Pseudomonas_E_iridis_S13_bc10__testmultiplegenomes.RAST.CDS.4874

Genes: Pseudomonas_E_iridis_S13_bc10__testmultiplegenomes.RAST.CDS.4954, Pseudomonas_E_iridis_S13_bc10__testmultiplegenomes.RAST.CDS.789, Pseudomonas_E_iridis_S13_bc10__testmultiplegenomes.RAST.CDS.4798, Pseudomonas_E_iridis_S13_bc10__testmultiplegenomes.RAST.CDS.2816, Pseudomonas_E_iridis_S13_bc10__testmultiplegenomes.RAST.CDS.4544, Pseudomonas_E_iridis_S13_bc10__testmultiplegenomes.RAST.CDS.5027, Pseudomonas_E_iridis_S13_bc10__testmultiplegenomes.RAST.CDS.5395, Pseudomonas_E_iridis_S13_bc10__testmultiplegenomes.RAST.CDS.5394, Pseudomonas_E_iridis_S13_bc10__testmultiplegenomes.RAST.CDS.3562, Pseudomonas_E_iridis_S13_bc10__testmultiplegenomes.RAST.CDS.4874